KBase model GCF_000092225.1: Fatty Acid Degradation
Organism: Tsukamurella paurometabola DSM 20162
7 reactions and 29 genes.
The model file names no subsystems; reactions are grouped by the subsystem or pathway that their identifiers have in BiGG, VMH, KEGG or MetaCyc, so a group may be only a fragment of its pathway.

reaction | equation | compartment | EC | gene rule | PMID
(S)-3-Hydroxybutanoyl-CoA:NAD+ oxidoreductase | NAD + (S)-3-Hydroxybutyryl-CoA ⇌ NADH + H+ + Acetoacetyl-CoA | cytosol | 1.1.1.211, 1.1.1.35 | TPAU_RS03535 and TPAU_RS11140 and TPAU_RS18340 and TPAU_RS01650 and TPAU_RS20915 | -
Acetyl-CoA:acetyl-CoA C-acetyltransferase | 2 Acetyl-CoA ⇌ CoA + Acetoacetyl-CoA | cytosol | 2.3.1.9 | (TPAU_RS20910 and TPAU_RS01645) or (TPAU_RS02080 and TPAU_RS03830 and TPAU_RS03040 and TPAU_RS06335) or (TPAU_RS02080 and TPAU_RS19100 and TPAU_RS03830 and TPAU_RS03040 and TPAU_RS06335 and TPAU_RS19160) | -
acyl-CoA dehydrogenase (octanoyl-CoA) | NADH + H+ + (2E)-Octenoyl-CoA → NAD + Octanoyl-CoA | cytosol | - | TPAU_RS06620 and TPAU_RS05285 and TPAU_RS09255 and TPAU_RS19200 and TPAU_RS12500 | -
acyl-CoA dehydrogenase (tetradecanoyl-CoA) | NADH + H+ + (2E)-Tetradecenoyl-CoA → NAD + Myristoyl-CoA | cytosol | - | TPAU_RS06620 and TPAU_RS05285 and TPAU_RS09255 and TPAU_RS19200 and TPAU_RS12500 | -
(S)-3-Hydroxybutanoyl-CoA 3-epimerase | (S)-3-Hydroxybutyryl-CoA ⇌ (R)-3-Hydroxybutanoyl-CoA | cytosol | 5.1.2.3 | TPAU_RS20915 and TPAU_RS01650 | -
(S)-3-Hydroxybutanoyl-CoA hydro-lyase | (S)-3-Hydroxybutyryl-CoA ⇌ H2O + Crotonyl-CoA | cytosol | 4.2.1.-, 4.2.1.17, 4.2.1.55 | TPAU_RS14700 and TPAU_RS16805 and TPAU_RS19185 and TPAU_RS10195 and TPAU_RS20925 and TPAU_RS07120 and TPAU_RS07075 and TPAU_RS19130 and TPAU_RS22065 and TPAU_RS10185 | -
Butanoyl-CoA:oxygen 2-oxidoreductase | Crotonyl-CoA + FADH2 → FAD + H+ + Butyryl-CoA | cytosol | 1.3.3.6, 1.3.8.1, 1.3.99.- | TPAU_RS16585 | -

Genes: TPAU_RS03535, TPAU_RS11140, TPAU_RS18340, TPAU_RS01650, TPAU_RS20915, TPAU_RS20910, TPAU_RS01645, TPAU_RS02080, TPAU_RS03830, TPAU_RS03040, TPAU_RS06335, TPAU_RS19100, TPAU_RS19160, TPAU_RS06620, TPAU_RS05285, TPAU_RS09255, TPAU_RS19200, TPAU_RS12500, TPAU_RS16585, TPAU_RS14700, TPAU_RS16805, TPAU_RS19185, TPAU_RS10195, TPAU_RS20925, TPAU_RS07120, TPAU_RS07075, TPAU_RS19130, TPAU_RS22065, TPAU_RS10185